A KEGG organism pathway
Organism: Dendrobium catenatum (Eukaryotes > Plants > Monocots > Orchid family) (part 3 of 13)
The steps and any description are KEGG's general ones. This genome's genes are matched to them by orthology.

Reaction sequence 14 (genes listed for only part of it):
Step 1: Geranylgeranyl diphosphate <=> Prephytoene diphosphate. 2 Geranylgeranyl diphosphate <=> Diphosphate + Prephytoene diphosphate (R02065, EC 2.5.1.32). Catalysed by 15-cis-phytoene synthase: 110098011, 110111885.
Step 2: Prephytoene diphosphate <=> 15-cis-Phytoene. Prephytoene diphosphate <=> Diphosphate + 15-cis-Phytoene (R04218, EC 2.5.1.32). Catalysed by 15-cis-phytoene synthase: 110098011, 110111885.
Step 3: 15-cis-Phytoene <=> 15,9'-dicis-Phytofluene. 15-cis-Phytoene + Plastoquinone <=> 15,9'-dicis-Phytofluene + Plastoquinol (R09653, EC 1.3.5.5). Catalysed by 15-cis-phytoene desaturase: 110108194.
Step 4: 15,9'-dicis-Phytofluene <=> 9,15,9'-tricis-zeta-Carotene. 15,9'-dicis-Phytofluene + Plastoquinone <=> 9,15,9'-tricis-zeta-Carotene + Plastoquinol (R09654, EC 1.3.5.5). Catalysed by 15-cis-phytoene desaturase: 110108194.
Step 5: 9,15,9'-tricis-zeta-Carotene <=> 9,9'-dicis-zeta-Carotene (R09655, EC 5.2.1.12). Catalysed by zeta-carotene isomerase: 110105626.
Step 6: 9,9'-dicis-zeta-Carotene <=> 7,9,9'-tricis-Neurosporene. 9,9'-dicis-zeta-Carotene + Quinone <=> 7,9,9'-tricis-Neurosporene + Hydroquinone (R09656, EC 1.3.5.6). Catalysed by zeta-carotene desaturase: 110095455.
Step 7: 7,9,9'-tricis-Neurosporene <=> 7,9,7',9'-tetracis-Lycopene. 7,9,9'-tricis-Neurosporene + Quinone <=> 7,9,7',9'-tetracis-Lycopene + Hydroquinone (R09658, EC 1.3.5.6). Catalysed by zeta-carotene desaturase: 110095455.
Step 8: 7,9,7',9'-tetracis-Lycopene <=> Lycopene (R07512, EC 5.2.1.13). Catalysed by prolycopene isomerase: 110108203.
Step 9: From the product of step 2: 15-cis-Phytoene <=> all-trans-Phytofluene. Reaction R09692. No gene is listed for this step.
Step 10: all-trans-Phytofluene <=> all-trans-zeta-Carotene. all-trans-Phytofluene + Acceptor <=> all-trans-zeta-Carotene + Reduced acceptor (R04787, EC 1.3.5.5). Catalysed by 15-cis-phytoene desaturase: 110108194.
Step 11: all-trans-zeta-Carotene <=> all-trans-Neurosporene. all-trans-zeta-Carotene + Reduced acceptor + Oxygen <=> all-trans-Neurosporene + 2 H2O + Acceptor (R04798, EC 1.3.5.6). Catalysed by zeta-carotene desaturase: 110095455.
Step 12: all-trans-Neurosporene <=> Lycopene. all-trans-Neurosporene + Reduced acceptor + Oxygen <=> Lycopene + Acceptor + 2 H2O (R04800, EC 1.3.5.6). Catalysed by zeta-carotene desaturase: 110095455.

Reaction sequence 15:
Step 1: D-Ribulose 1,5-bisphosphate <=> 2-Phosphoglycolate + 3-Phospho-D-glycerate. D-Ribulose 1,5-bisphosphate + Oxygen <=> 3-Phospho-D-glycerate + 2-Phosphoglycolate (R03140, EC 4.1.1.39). Catalysed by ribulose-bisphosphate carboxylase large chain: 110095737, rbcL; ribulose-bisphosphate carboxylase small chain: 110093044, 110109052, 110109053.
Step 2: 2-Phosphoglycolate <=> Glycolate. 2-Phosphoglycolate + H2O <=> Glycolate + Orthophosphate (R01334, EC 3.1.3.18). Catalysed by phosphoglycolate phosphatase: 110094531, 110110171.
Step 3: Glycolate + Oxygen <=> Glyoxylate + Hydrogen peroxide (R00475, EC 1.1.3.15). Catalysed by (S)-2-hydroxy-acid oxidase: 110097286, 110103383, 110108141, 110116446.
Step 4: Hydrogen peroxide => Oxygen. 2 Hydrogen peroxide <=> Oxygen + 2 H2O (R00009, EC 1.11.1.6). Catalysed by catalase: 110095858, 110114360, 110114941.
Step 5: From the product of step 3: Glyoxylate + L-Glutamate <=> 2-Oxoglutarate + Glycine. Glycine + 2-Oxoglutarate <=> Glyoxylate + L-Glutamate (R00372, EC 2.6.1.4, 2.6.1.44). Catalysed by alanine-glyoxylate transaminase / (R)-3-amino-2-methylpropionate-pyruvate transaminase: 110112395, 110116619; alanine-glyoxylate transaminase / serine-glyoxylate transaminase / serine-pyruvate transaminase: 110092540; glutamate--glyoxylate aminotransferase: 110110983.
Alternative to step 5: Glyoxylate <=> Glycine. L-Alanine + Glyoxylate <=> Pyruvate + Glycine (R00369, EC 2.6.1.44). Catalysed by alanine-glyoxylate transaminase / (R)-3-amino-2-methylpropionate-pyruvate transaminase: 110112395, 110116619; alanine-glyoxylate transaminase / serine-glyoxylate transaminase / serine-pyruvate transaminase: 110092540; glutamate--glyoxylate aminotransferase: 110110983.
Step 6: Glycine <=> L-Serine. 5,10-Methylenetetrahydrofolate + Glycine + H2O <=> Tetrahydrofolate + L-Serine (R00945, EC 2.1.2.1). Catalysed by glycine hydroxymethyltransferase: 110100608, 110105641, 110114476, 110114684, 110116639.
Step 7: L-Serine + Glyoxylate <=> Hydroxypyruvate + Glycine (R00588, EC 2.6.1.45). Catalysed by alanine-glyoxylate transaminase / serine-glyoxylate transaminase / serine-pyruvate transaminase: 110092540.
Step 8: Hydroxypyruvate <=> D-Glycerate. D-Glycerate + NAD+ <=> Hydroxypyruvate + NADH + H+ (R01388, EC 1.1.1.29, 1.1.1.81). Catalysed by glycerate dehydrogenase: 110112846; glyoxylate/hydroxypyruvate reductase: 110112804. Alternatively: D-Glycerate + NADP+ <=> Hydroxypyruvate + NADPH + H+ (R01392, EC 1.1.1.79, 1.1.1.81). Catalysed by glyoxylate/hydroxypyruvate reductase: 110112804; glyoxylate/succinic semialdehyde reductase: 110097871.
Step 9: D-Glycerate <=> 3-Phospho-D-glycerate. ATP + D-Glycerate <=> ADP + 3-Phospho-D-glycerate (R01514, EC 2.7.1.31). Catalysed by D-glycerate 3-kinase: 110096698, 110115901.
Step 10: From the product of step 7: Glycine <=> Ammonia. Glycine + Tetrahydrofolate + NAD+ <=> 5,10-Methylenetetrahydrofolate + Ammonia + CO2 + NADH + H+ (R01221, EC 1.4.1.27). Catalysed by glycine cleavage system P protein (glycine dehydrogenase): 110110265; dihydrolipoyl dehydrogenase: 110095512, 110102387, 110102690; glycine cleavage system T protein (aminomethyltransferase): 110104055; glycine cleavage system H protein: 110092990, 110096402, 110113280.

Reaction sequence 16:
Step 1: 5-Phospho-alpha-D-ribose 1-diphosphate <=> 1-(5-Phospho-D-ribosyl)-ATP. 1-(5-Phospho-D-ribosyl)-ATP + Diphosphate <=> ATP + 5-Phospho-alpha-D-ribose 1-diphosphate (R01071, EC 2.4.2.17). Catalysed by ATP phosphoribosyltransferase: 110106998.
Step 2: 1-(5-Phospho-D-ribosyl)-ATP <=> Phosphoribosyl-AMP. 1-(5-Phospho-D-ribosyl)-ATP + H2O <=> Phosphoribosyl-AMP + Diphosphate (R04035, EC 3.6.1.31). Catalysed by phosphoribosyl-AMP cyclohydrolase / phosphoribosyl-ATP pyrophosphohydrolase: 110107840.
Step 3: Phosphoribosyl-AMP <=> 5-(5-Phospho-D-ribosylaminoformimino)-1-(5-phosphoribosyl)-imidazole-4-carboxamide. Phosphoribosyl-AMP + H2O <=> 5-(5-Phospho-D-ribosylaminoformimino)-1-(5-phosphoribosyl)-imidazole-4-carboxamide (R04037, EC 3.5.4.19). Catalysed by phosphoribosyl-AMP cyclohydrolase / phosphoribosyl-ATP pyrophosphohydrolase: 110107840.
Step 4: 5-(5-Phospho-D-ribosylaminoformimino)-1-(5-phosphoribosyl)-imidazole-4-carboxamide <=> N-(5'-Phospho-D-1'-ribulosylformimino)-5-amino-1-(5''-phospho-D-ribosyl)-4-imidazolecarboxamide (R04640, EC 5.3.1.16). Catalysed by phosphoribosylformimino-5-aminoimidazole carboxamide ribotide isomerase: 110093437.
Step 5: N-(5'-Phospho-D-1'-ribulosylformimino)-5-amino-1-(5''-phospho-D-ribosyl)-4-imidazolecarboxamide <=> D-erythro-1-(Imidazol-4-yl)glycerol 3-phosphate. N-(5'-Phospho-D-1'-ribulosylformimino)-5-amino-1-(5''-phospho-D-ribosyl)-4-imidazolecarboxamide + L-Glutamine <=> D-erythro-1-(Imidazol-4-yl)glycerol 3-phosphate + 1-(5'-Phosphoribosyl)-5-amino-4-imidazolecarboxamide + L-Glutamate (R04558, EC 4.3.2.10). Catalysed by imidazole glycerol-phosphate synthase: 110108423.
Step 6: D-erythro-1-(Imidazol-4-yl)glycerol 3-phosphate <=> 3-(Imidazol-4-yl)-2-oxopropyl phosphate. D-erythro-1-(Imidazol-4-yl)glycerol 3-phosphate <=> 3-(Imidazol-4-yl)-2-oxopropyl phosphate + H2O (R03457, EC 4.2.1.19). Catalysed by imidazoleglycerol-phosphate dehydratase: 110102886.
Step 7: 3-(Imidazol-4-yl)-2-oxopropyl phosphate <=> L-Histidinol phosphate. L-Histidinol phosphate + 2-Oxoglutarate <=> 3-(Imidazol-4-yl)-2-oxopropyl phosphate + L-Glutamate (R03243, EC 2.6.1.9). Catalysed by histidinol-phosphate aminotransferase: 110114440.
Step 8: L-Histidinol phosphate <=> L-Histidinol. L-Histidinol phosphate + H2O <=> L-Histidinol + Orthophosphate (R03013, EC 3.1.3.15). Catalysed by inositol-phosphate phosphatase / L-galactose 1-phosphate phosphatase / histidinol-phosphatase: 110107577.
Step 9: L-Histidinol <=> L-Histidinal. L-Histidinol + NAD+ <=> L-Histidinal + NADH + H+ (R03012, EC 1.1.1.23). Catalysed by histidinol dehydrogenase: 110109940.
Step 10: L-Histidinal <=> L-Histidine. L-Histidinal + H2O + NAD+ <=> L-Histidine + NADH + H+ (R01163, EC 1.1.1.23). Catalysed by histidinol dehydrogenase: 110109940.

Reaction sequence 17 (genes listed for only part of it):
Step 1: 5-Phospho-alpha-D-ribose 1-diphosphate + L-Glutamine <=> 5-Phosphoribosylamine. 5-Phosphoribosylamine + Diphosphate + L-Glutamate <=> L-Glutamine + 5-Phospho-alpha-D-ribose 1-diphosphate + H2O (R01072, EC 2.4.2.14). Catalysed by amidophosphoribosyltransferase: 110104163, 110108905.
Step 2: 5-Phosphoribosylamine <=> 5'-Phosphoribosylglycinamide. ATP + 5-Phosphoribosylamine + Glycine <=> ADP + Orthophosphate + 5'-Phosphoribosylglycinamide (R04144, EC 6.3.4.13). Catalysed by phosphoribosylamine---glycine ligase: 110092807.
Step 3: 5'-Phosphoribosylglycinamide <=> 5'-Phosphoribosyl-N-formylglycinamide. 10-Formyltetrahydrofolate + 5'-Phosphoribosylglycinamide <=> Tetrahydrofolate + 5'-Phosphoribosyl-N-formylglycinamide (R04325, EC 2.1.2.2). Catalysed by phosphoribosylglycinamide formyltransferase: 110115177.
Step 4: 5'-Phosphoribosyl-N-formylglycinamide <=> 2-(Formamido)-N1-(5'-phosphoribosyl)acetamidine. ATP + 5'-Phosphoribosyl-N-formylglycinamide + L-Glutamine + H2O <=> ADP + Orthophosphate + 2-(Formamido)-N1-(5'-phosphoribosyl)acetamidine + L-Glutamate (R04463, EC 6.3.5.3). Catalysed by phosphoribosylformylglycinamidine synthase: 110098980.
Step 5: 2-(Formamido)-N1-(5'-phosphoribosyl)acetamidine <=> Aminoimidazole ribotide. ATP + 2-(Formamido)-N1-(5'-phosphoribosyl)acetamidine <=> ADP + Orthophosphate + Aminoimidazole ribotide (R04208, EC 6.3.3.1). Catalysed by phosphoribosylformylglycinamidine cyclo-ligase: 110097203.
Step 6: Aminoimidazole ribotide <=> 5-Carboxyamino-1-(5-phospho-D-ribosyl)imidazole. Reaction R07404. No gene is listed for this step.
Step 7: 5-Carboxyamino-1-(5-phospho-D-ribosyl)imidazole <=> 1-(5-Phospho-D-ribosyl)-5-amino-4-imidazolecarboxylate. Reaction R07405. No gene is listed for this step.
Alternative to steps 6-7: Aminoimidazole ribotide <=> 1-(5-Phospho-D-ribosyl)-5-amino-4-imidazolecarboxylate. 1-(5-Phospho-D-ribosyl)-5-amino-4-imidazolecarboxylate <=> Aminoimidazole ribotide + CO2 (R04209, EC 4.1.1.21). Catalysed by phosphoribosylaminoimidazole carboxylase: 110098127.
Step 8: 1-(5-Phospho-D-ribosyl)-5-amino-4-imidazolecarboxylate <=> 1-(5'-Phosphoribosyl)-5-amino-4-(N-succinocarboxamide)-imidazole. ATP + 1-(5-Phospho-D-ribosyl)-5-amino-4-imidazolecarboxylate + L-Aspartate <=> ADP + Orthophosphate + 1-(5'-Phosphoribosyl)-5-amino-4-(N-succinocarboxamide)-imidazole (R04591, EC 6.3.2.6). Catalysed by phosphoribosylaminoimidazole-succinocarboxamide synthase: 110113758.
Step 9: 1-(5'-Phosphoribosyl)-5-amino-4-(N-succinocarboxamide)-imidazole <=> 1-(5'-Phosphoribosyl)-5-amino-4-imidazolecarboxamide. 1-(5'-Phosphoribosyl)-5-amino-4-(N-succinocarboxamide)-imidazole <=> Fumarate + 1-(5'-Phosphoribosyl)-5-amino-4-imidazolecarboxamide (R04559, EC 4.3.2.2). Catalysed by adenylosuccinate lyase: 110096090.
Step 10: 1-(5'-Phosphoribosyl)-5-amino-4-imidazolecarboxamide <=> 1-(5'-Phosphoribosyl)-5-formamido-4-imidazolecarboxamide. 10-Formyltetrahydrofolate + 1-(5'-Phosphoribosyl)-5-amino-4-imidazolecarboxamide <=> Tetrahydrofolate + 1-(5'-Phosphoribosyl)-5-formamido-4-imidazolecarboxamide (R04560, EC 2.1.2.3). Catalysed by phosphoribosylaminoimidazolecarboxamide formyltransferase / IMP cyclohydrolase: 110098451.
Step 11: 1-(5'-Phosphoribosyl)-5-formamido-4-imidazolecarboxamide <=> IMP. IMP + H2O <=> 1-(5'-Phosphoribosyl)-5-formamido-4-imidazolecarboxamide (R01127, EC 3.5.4.10). Catalysed by phosphoribosylaminoimidazolecarboxamide formyltransferase / IMP cyclohydrolase: 110098451.

Reaction sequence 18 (genes listed for only part of it):
Step 1: L-Methionine <=> S-Adenosyl-L-methionine. Orthophosphate + Diphosphate + S-Adenosyl-L-methionine <=> ATP + L-Methionine + H2O (R00177, EC 2.5.1.6). Catalysed by S-adenosylmethionine synthetase: 110095950, 110099186, 110115448.
Step 2: S-Adenosyl-L-methionine <=> S-Adenosylmethioninamine. S-Adenosyl-L-methionine + H+ <=> S-Adenosylmethioninamine + CO2 (R00178, EC 4.1.1.50). Catalysed by S-adenosylmethionine decarboxylase: 110098583, 110103073, 110103642.
Step 3: S-Adenosylmethioninamine <=> 5'-Methylthioadenosine. S-Adenosylmethioninamine + Putrescine <=> 5'-Methylthioadenosine + Spermidine (R01920, EC 2.5.1.16). Catalysed by spermidine synthase: 110096815, 110101652.
Step 4: 5'-Methylthioadenosine <=> 5-Methylthio-D-ribose. 5'-Methylthioadenosine + H2O <=> Adenine + 5-Methylthio-D-ribose (R01401, EC 3.2.2.16). Catalysed by 5'-methylthioadenosine nucleosidase: 110116757.
Step 5: 5-Methylthio-D-ribose <=> S-Methyl-5-thio-D-ribose 1-phosphate. ATP + 5-Methylthio-D-ribose <=> ADP + S-Methyl-5-thio-D-ribose 1-phosphate (R04143, EC 2.7.1.100). Catalysed by 5-methylthioribose kinase: 110103112.
Step 6: S-Methyl-5-thio-D-ribose 1-phosphate <=> S-Methyl-5-thio-D-ribulose 1-phosphate (R04420, EC 5.3.1.23). Catalysed by methylthioribose-1-phosphate isomerase: 110092584.
Step 7: S-Methyl-5-thio-D-ribulose 1-phosphate <=> 2,3-Diketo-5-methylthiopentyl-1-phosphate. S-Methyl-5-thio-D-ribulose 1-phosphate <=> 2,3-Diketo-5-methylthiopentyl-1-phosphate + H2O (R07392, EC 4.2.1.109). Catalysed by methylthioribulose 1-phosphate dehydratase / enolase-phosphatase E1: 110105767, 110114350.
Step 8: 2,3-Diketo-5-methylthiopentyl-1-phosphate <=> 2-Hydroxy-3-keto-5-methylthiopentenyl-1-phosphate. Reaction R07393. No gene is listed for this step.
Step 9: 2-Hydroxy-3-keto-5-methylthiopentenyl-1-phosphate <=> 1,2-Dihydroxy-5-(methylthio)pent-1-en-3-one. Reaction R07394. No gene is listed for this step.
Alternative to steps 8-9: 2,3-Diketo-5-methylthiopentyl-1-phosphate <=> 1,2-Dihydroxy-5-(methylthio)pent-1-en-3-one. 2,3-Diketo-5-methylthiopentyl-1-phosphate + H2O <=> 1,2-Dihydroxy-5-(methylthio)pent-1-en-3-one + Orthophosphate (R07395, EC 3.1.3.77). Catalysed by methylthioribulose 1-phosphate dehydratase / enolase-phosphatase E1: 110105767, 110114350.
Step 10: 1,2-Dihydroxy-5-(methylthio)pent-1-en-3-one <=> 4-Methylthio-2-oxobutanoic acid. 1,2-Dihydroxy-5-(methylthio)pent-1-en-3-one + Oxygen <=> 4-Methylthio-2-oxobutanoic acid + Formate (R07364, EC 1.13.11.54). Catalysed by 1,2-dihydroxy-3-keto-5-methylthiopentene dioxygenase: 110092377, 110096467, 110106716, 110113685.
Step 11: 4-Methylthio-2-oxobutanoic acid => L-Methionine. 4-Methylthio-2-oxobutanoic acid + L-Glutamate <=> L-Methionine + 2-Oxoglutarate (R07396, EC 2.6.1.5). Catalysed by tyrosine aminotransferase: 110097323, 110105401, 110109169. Alternatively: L-Glutamine + 4-Methylthio-2-oxobutanoic acid <=> 2-Oxoglutaramate + L-Methionine (R12507, EC 2.6.1.117). Catalysed by L-glutamine---4-(methylsulfanyl)-2-oxobutanoate aminotransferase: 110115339.

Reaction sequence 19:
Step 1: L-Glutamate <=> L-Glutamyl-tRNA(Glu). tRNA(Glu) + L-Glutamate + ATP <=> L-Glutamyl-tRNA(Glu) + Diphosphate + AMP (R05578, EC 6.1.1.17). Catalysed by glutamyl-tRNA synthetase: 110093340, 110101242.
Step 2: L-Glutamyl-tRNA(Glu) <=> (S)-4-Amino-5-oxopentanoate. L-Glutamyl-tRNA(Glu) + NADPH + H+ <=> (S)-4-Amino-5-oxopentanoate + tRNA(Glu) + NADP+ (R04109, EC 1.2.1.70). Catalysed by glutamyl-tRNA reductase: 110113193.
Step 3: (S)-4-Amino-5-oxopentanoate <=> 5-Aminolevulinate. 5-Aminolevulinate <=> (S)-4-Amino-5-oxopentanoate (R02272, EC 5.4.3.8). Catalysed by glutamate-1-semialdehyde 2,1-aminomutase: 110107633.
Step 4: 5-Aminolevulinate <=> Porphobilinogen. 2 5-Aminolevulinate <=> Porphobilinogen + 2 H2O (R00036, EC 4.2.1.24). Catalysed by porphobilinogen synthase: 110109280.
Step 5: Porphobilinogen <=> Hydroxymethylbilane. 4 Porphobilinogen + H2O <=> Hydroxymethylbilane + 4 Ammonia (R00084, EC 2.5.1.61). Catalysed by hydroxymethylbilane synthase: 110109867.
Step 6: Hydroxymethylbilane <=> Uroporphyrinogen III. Hydroxymethylbilane <=> Uroporphyrinogen III + H2O (R03165, EC 4.2.1.75). Catalysed by uroporphyrinogen-III synthase: 110114105.
Step 7: Uroporphyrinogen III <=> Coproporphyrinogen III. Uroporphyrinogen III <=> Coproporphyrinogen III + 4 CO2 (R03197, EC 4.1.1.37). Catalysed by uroporphyrinogen decarboxylase: 110104034, 110106034, 114578968.
Step 8: Coproporphyrinogen III <=> Protoporphyrinogen IX. Coproporphyrinogen III + Oxygen <=> Protoporphyrinogen IX + 2 CO2 + 2 H2O (R03220, EC 1.3.3.3). Catalysed by coproporphyrinogen III oxidase: 110113337, 110115256.
Step 9: Protoporphyrinogen IX <=> Protoporphyrin. Protoporphyrinogen IX + 3 Oxygen <=> Protoporphyrin + 3 Hydrogen peroxide (R03222, EC 1.3.3.4). Catalysed by protoporphyrinogen/coproporphyrinogen III oxidase: 110094374, 110100858.
Step 10: Protoporphyrin <=> Heme. Protoporphyrin + Fe2+ <=> Heme + 2 H+ (R00310, EC 4.98.1.1). Catalysed by protoporphyrin/coproporphyrin ferrochelatase: 110095907, 110109064.

Reaction sequence 20 (genes listed for only part of it):
Step 1: Chorismate <=> Isochorismate (R01717, EC 5.4.4.2). Catalysed by menaquinone-specific isochorismate synthase: 110101454; isochorismate synthase / 2-succinyl-5-enolpyruvyl-6-hydroxy-3-cyclohexene-1-carboxylate synthase / 2-succinyl-6-hydroxy-2,4-cyclohexadiene-1-carboxylate synthase / o-succinylbenzoate synthase: 110109286.
Step 2: Isochorismate <=> 2-Succinyl-5-enolpyruvyl-6-hydroxy-3-cyclohexene-1-carboxylate. Isochorismate + 2-Oxoglutarate <=> 2-Succinyl-5-enolpyruvyl-6-hydroxy-3-cyclohexene-1-carboxylate + CO2 (R08165, EC 2.2.1.9). Catalysed by isochorismate synthase / 2-succinyl-5-enolpyruvyl-6-hydroxy-3-cyclohexene-1-carboxylate synthase / 2-succinyl-6-hydroxy-2,4-cyclohexadiene-1-carboxylate synthase / o-succinylbenzoate synthase: 110109286.
Step 3: 2-Succinyl-5-enolpyruvyl-6-hydroxy-3-cyclohexene-1-carboxylate <=> (1R,6R)-6-Hydroxy-2-succinylcyclohexa-2,4-diene-1-carboxylate. 2-Succinyl-5-enolpyruvyl-6-hydroxy-3-cyclohexene-1-carboxylate <=> (1R,6R)-6-Hydroxy-2-succinylcyclohexa-2,4-diene-1-carboxylate + Pyruvate (R08166, EC 4.2.99.20). Catalysed by isochorismate synthase / 2-succinyl-5-enolpyruvyl-6-hydroxy-3-cyclohexene-1-carboxylate synthase / 2-succinyl-6-hydroxy-2,4-cyclohexadiene-1-carboxylate synthase / o-succinylbenzoate synthase: 110109286.
Step 4: (1R,6R)-6-Hydroxy-2-succinylcyclohexa-2,4-diene-1-carboxylate <=> 2-Succinylbenzoate. 2-Succinylbenzoate + H2O <=> (1R,6R)-6-Hydroxy-2-succinylcyclohexa-2,4-diene-1-carboxylate (R04031, EC 4.2.1.113). Catalysed by isochorismate synthase / 2-succinyl-5-enolpyruvyl-6-hydroxy-3-cyclohexene-1-carboxylate synthase / 2-succinyl-6-hydroxy-2,4-cyclohexadiene-1-carboxylate synthase / o-succinylbenzoate synthase: 110109286.
Step 5: 2-Succinylbenzoate <=> 2-Succinylbenzoyl-CoA. ATP + 2-Succinylbenzoate + CoA <=> AMP + Diphosphate + 2-Succinylbenzoyl-CoA (R04030, EC 6.2.1.26). Catalysed by o-succinylbenzoate---CoA ligase: 110103424.
Step 6: 2-Succinylbenzoyl-CoA <=> 1,4-Dihydroxy-2-naphthoyl-CoA. 2-Succinylbenzoyl-CoA <=> 1,4-Dihydroxy-2-naphthoyl-CoA + H2O (R07263, EC 4.1.3.36). Catalysed by naphthoate synthase: 110116160.
Step 7: 1,4-Dihydroxy-2-naphthoyl-CoA <=> 1,4-Dihydroxy-2-naphthoate. 1,4-Dihydroxy-2-naphthoyl-CoA + H2O <=> 1,4-Dihydroxy-2-naphthoate + CoA (R07262, EC 3.1.2.28). Catalysed by 1,4-dihydroxy-2-naphthoyl-CoA hydrolase: 110095853, 110096732, 110101193, 110112243.
Step 8: 1,4-Dihydroxy-2-naphthoate <=> 2-Carboxy-1,4-naphthoquinone. Reaction R12254. No gene is listed for this step.
Step 9: 2-Carboxy-1,4-naphthoquinone + Phytyl diphosphate <=> 2-Phytyl-1,4-naphthoquinone. Phytyl diphosphate + 2-Carboxy-1,4-naphthoquinone <=> 2-Phytyl-1,4-naphthoquinone + Diphosphate + CO2 (R12255, EC 2.5.1.130). Catalysed by 2-carboxy-1,4-naphthoquinone phytyltransferase: 110102149.
Step 10: 2-Phytyl-1,4-naphthoquinone <=> Demethylphylloquinol. 2-Phytyl-1,4-naphthoquinone + NADPH + H+ <=> Demethylphylloquinol + NADP+ (R11061, EC 1.6.5.12). Catalysed by demethylphylloquinone reductase: 110115656.
Step 11: Demethylphylloquinol <=> Phylloquinol. Demethylphylloquinol + S-Adenosyl-L-methionine <=> Phylloquinol + S-Adenosyl-L-homocysteine (R04994, EC 2.1.1.329). Catalysed by demethylphylloquinol methyltransferase: 110110820.

Reaction sequence 21:
Step 1: GTP <=> 2,5-Diamino-6-(5-phospho-D-ribosylamino)pyrimidin-4(3H)-one. GTP + 4 H2O <=> Formate + 2,5-Diamino-6-(5-phospho-D-ribosylamino)pyrimidin-4(3H)-one + 2 Orthophosphate (R00425, EC 3.5.4.25). Catalysed by 3,4-dihydroxy 2-butanone 4-phosphate synthase / GTP cyclohydrolase II: 110097821, 110115750.
Step 2: 2,5-Diamino-6-(5-phospho-D-ribosylamino)pyrimidin-4(3H)-one <=> 5-Amino-6-(5'-phosphoribosylamino)uracil. 2,5-Diamino-6-(5-phospho-D-ribosylamino)pyrimidin-4(3H)-one + H2O <=> 5-Amino-6-(5'-phosphoribosylamino)uracil + Ammonia (R03459, EC 3.5.4.26). Catalysed by diaminohydroxyphosphoribosylaminopyrimidine deaminase / 5-amino-6-(5-phosphoribosylamino)uracil reductase: 110095477, 110104591.
Step 3: 5-Amino-6-(5'-phosphoribosylamino)uracil <=> 5-Amino-6-(5'-phospho-D-ribitylamino)uracil. 5-Amino-6-(5'-phospho-D-ribitylamino)uracil + NADP+ <=> 5-Amino-6-(5'-phosphoribosylamino)uracil + NADPH + H+ (R03458, EC 1.1.1.193). Catalysed by diaminohydroxyphosphoribosylaminopyrimidine deaminase / 5-amino-6-(5-phosphoribosylamino)uracil reductase: 110095477, 110104591.
Step 4: 5-Amino-6-(5'-phospho-D-ribitylamino)uracil <=> 5-Amino-6-(1-D-ribitylamino)uracil. 5-Amino-6-(5'-phospho-D-ribitylamino)uracil + H2O <=> 5-Amino-6-(1-D-ribitylamino)uracil + Orthophosphate (R07280, EC 3.1.3.104). Catalysed by FMN hydrolase / 5-amino-6-(5-phospho-D-ribitylamino)uracil phosphatase: 110098496, 110113464; 5-amino-6-(5-phospho-D-ribitylamino)uracil phosphatase: 110099993.
Step 5: New starting compound: D-Ribulose 5-phosphate <=> L-3,4-Dihydroxybutan-2-one 4-phosphate. D-Ribulose 5-phosphate <=> L-3,4-Dihydroxybutan-2-one 4-phosphate + Formate (R07281, EC 4.1.99.12). Catalysed by 3,4-dihydroxy 2-butanone 4-phosphate synthase / GTP cyclohydrolase II: 110097821, 110115750.
Step 6: 5-Amino-6-(1-D-ribitylamino)uracil + L-3,4-Dihydroxybutan-2-one 4-phosphate <=> 6,7-Dimethyl-8-(D-ribityl)lumazine. 5-Amino-6-(1-D-ribitylamino)uracil + L-3,4-Dihydroxybutan-2-one 4-phosphate <=> 6,7-Dimethyl-8-(D-ribityl)lumazine + 2 H2O + Orthophosphate (R04457, EC 2.5.1.78). Catalysed by 6,7-dimethyl-8-ribityllumazine synthase: 110113848.
Step 7: 6,7-Dimethyl-8-(D-ribityl)lumazine <=> Riboflavin. 2 6,7-Dimethyl-8-(D-ribityl)lumazine <=> Riboflavin + 5-Amino-6-(1-D-ribitylamino)uracil (R00066, EC 2.5.1.9). Catalysed by riboflavin synthase: 110106198.
Step 8: Riboflavin <=> FMN. ATP + Riboflavin <=> ADP + FMN (R00549, EC 2.7.1.26). Catalysed by riboflavin kinase: 110093106; riboflavin kinase / FMN hydrolase: 110095958, 110108380.
Step 9: FMN <=> FAD. ATP + FMN <=> Diphosphate + FAD (R00161, EC 2.7.7.2). Catalysed by FAD synthetase: 110116463.

Reaction sequence 22:
Step 1: L-Leucine <=> 4-Methyl-2-oxopentanoate. L-Leucine + 2-Oxoglutarate <=> 4-Methyl-2-oxopentanoate + L-Glutamate (R01090, EC 2.6.1.42). Catalysed by branched-chain amino acid aminotransferase: 110110320, 110114244, 110114260.
Step 2: 4-Methyl-2-oxopentanoate + Enzyme N6-(lipoyl)lysine => [Dihydrolipoyllysine-residue (2-methylpropanoyl)transferase] S-(3-methylbutanoyl)dihydrolipoyllysine. 4-Methyl-2-oxopentanoate + Thiamin diphosphate <=> 3-Methyl-1-hydroxybutyl-ThPP + CO2 (R07601, EC 1.2.4.4). Catalysed by 2-oxoisovalerate dehydrogenase E1 component subunit alpha: 110097954; 2-oxoisovalerate dehydrogenase E1 component subunit beta: 110102598. Then: 3-Methyl-1-hydroxybutyl-ThPP + Enzyme N6-(lipoyl)lysine <=> [Dihydrolipoyllysine-residue (2-methylpropanoyl)transferase] S-(3-methylbutanoyl)dihydrolipoyllysine + Thiamin diphosphate (R07602, EC 1.2.4.4). Catalysed by 2-oxoisovalerate dehydrogenase E1 component subunit alpha: 110097954; 2-oxoisovalerate dehydrogenase E1 component subunit beta: 110102598.
Step 3: [Dihydrolipoyllysine-residue (2-methylpropanoyl)transferase] S-(3-methylbutanoyl)dihydrolipoyllysine <=> 3-Methylbutanoyl-CoA + Enzyme N6-(dihydrolipoyl)lysine. 3-Methylbutanoyl-CoA + Enzyme N6-(dihydrolipoyl)lysine <=> CoA + [Dihydrolipoyllysine-residue (2-methylpropanoyl)transferase] S-(3-methylbutanoyl)dihydrolipoyllysine (R04097, EC 2.3.1.168). Catalysed by 2-oxoisovalerate dehydrogenase E2 component (dihydrolipoyl transacylase): 110109030.
Step 4: Enzyme N6-(dihydrolipoyl)lysine <=> Enzyme N6-(lipoyl)lysine. Reaction R07618 (110095512, 110102387, 110102690), as in step 6 of reaction sequence 8.
Step 5: From the product of step 3: 3-Methylbutanoyl-CoA <=> 3-Methylcrotonyl-CoA. 3-Methylbutanoyl-CoA + FAD <=> 3-Methylcrotonyl-CoA + FADH2 (R04095, EC 1.3.8.4, 1.3.8.7). Catalysed by acyl-CoA dehydrogenase: 110103978; isovaleryl-CoA dehydrogenase: 110105908.
Step 6: 3-Methylcrotonyl-CoA <=> 3-Methylglutaconyl-CoA. ATP + 3-Methylcrotonyl-CoA + HCO3- <=> ADP + Orthophosphate + 3-Methylglutaconyl-CoA (R04138, EC 6.4.1.4). Catalysed by 3-methylcrotonyl-CoA carboxylase alpha subunit: 110102461; 3-methylcrotonyl-CoA carboxylase beta subunit: 110101592.
Step 7: 3-Methylglutaconyl-CoA <=> (S)-3-Hydroxy-3-methylglutaryl-CoA. (S)-3-Hydroxy-3-methylglutaryl-CoA <=> 3-Methylglutaconyl-CoA + H2O (R02085, EC 4.2.1.18). Catalysed by methylglutaconyl-CoA hydratase: 110100550.
Step 8: (S)-3-Hydroxy-3-methylglutaryl-CoA <=> Acetoacetate. (S)-3-Hydroxy-3-methylglutaryl-CoA <=> Acetyl-CoA + Acetoacetate (R01360, EC 4.1.3.4). Catalysed by hydroxymethylglutaryl-CoA lyase: 110099560, 110106811.

Reaction sequence 23 (genes listed for only part of it):
Step 1: L-Aspartate <=> 4-Phospho-L-aspartate. ATP + L-Aspartate <=> ADP + 4-Phospho-L-aspartate (R00480, EC 2.7.2.4). Catalysed by aspartate kinase: 110100116, 110109059; bifunctional aspartokinase / homoserine dehydrogenase 1: 110111250.
Step 2: 4-Phospho-L-aspartate <=> L-Aspartate 4-semialdehyde. L-Aspartate 4-semialdehyde + Orthophosphate + NADP+ <=> 4-Phospho-L-aspartate + NADPH + H+ (R02291, EC 1.2.1.11). Catalysed by aspartate-semialdehyde dehydrogenase: 110106358.
Step 3: L-Aspartate 4-semialdehyde <=> L-Homoserine. L-Homoserine + NAD+ <=> L-Aspartate 4-semialdehyde + NADH + H+ (R01773, EC 1.1.1.3). Catalysed by homoserine dehydrogenase: 110104521; bifunctional aspartokinase / homoserine dehydrogenase 1: 110111250. Alternatively: L-Homoserine + NADP+ <=> L-Aspartate 4-semialdehyde + NADPH + H+ (R01775, EC 1.1.1.3). Catalysed by homoserine dehydrogenase: 110104521; bifunctional aspartokinase / homoserine dehydrogenase 1: 110111250.
Step 4: L-Homoserine <=> O-Succinyl-L-homoserine. Reaction R01777. No gene is listed for this step.
Step 5: O-Succinyl-L-homoserine <=> L-Cystathionine. O-Succinyl-L-homoserine + L-Cysteine <=> L-Cystathionine + Succinate (R03260, EC 2.5.1.48). Catalysed by cystathionine gamma-synthase: 110094736.
Step 6: From the product of step 3: L-Homoserine <=> O-Phospho-L-homoserine. ATP + L-Homoserine <=> ADP + O-Phospho-L-homoserine (R01771, EC 2.7.1.39). Catalysed by homoserine kinase: 110103576, 110115586.
Step 7: O-Phospho-L-homoserine <=> L-Cystathionine. O-Phospho-L-homoserine + L-Cysteine <=> L-Cystathionine + Orthophosphate (R13363, EC 2.5.1.160). Catalysed by plant cystathionine gamma-synthase: 110094736.
Step 8: L-Cystathionine <=> L-Homocysteine. L-Cystathionine + H2O <=> L-Homocysteine + Ammonia + Pyruvate (R01286, EC 4.4.1.13). Catalysed by cysteine-S-conjugate beta-lyase: 110113326.
Step 9: L-Homocysteine <=> L-Methionine. 5-Methyltetrahydropteroyltri-L-glutamate + L-Homocysteine <=> Tetrahydropteroyltri-L-glutamate + L-Methionine (R04405, EC 2.1.1.14). Catalysed by 5-methyltetrahydropteroyltriglutamate--homocysteine methyltransferase: 110093667, 110102837.

The pathway described above: Metabolic pathways - Dendrobium catenatum
KEGG pathway dct01100
